Heme synthesis in Bacillus mojavensis RO-H-1 = KCTC3706
Subsystem of AGORA 1.03 Bacillus mojavensis RO-H-1 = KCTC3706, a genome-scale metabolic model of Bacillus mojavensis RO-H-1 = KCTC3706. It holds 9 reactions and 13 genes.

reaction | equation | compartment | EC | gene rule | PMID
glutamate-1-semialdehyde aminotransferase | L-Glutamate 1-semialdehyde <=> 5-Amino-4-oxopentanoate | cytosol | 5.4.3.8 | g.206745.CDS.2340 or g.206745.CDS.3501 | -
Porphobilinogen Synthase | 2 5-Amino-4-oxopentanoate => 2 H2O + H+ + Porphobilinogen | cytosol | 4.2.1.24 | g.206745.CDS.3402 | -
Hydroxymethylbilane Synthase | H2O + 4 Porphobilinogen => Hydroxymethylbilane + 4 Ammonium | cytosol | 2.5.1.61, 4.3.1.8 | g.206745.CDS.3191 | -
Uroporphyrinogen-Iii Synthase | Hydroxymethylbilane => H2O + Uroporphyrinogen III | cytosol | 4.2.1.75 | (g.206745.CDS.3466 or g.206745.CDS.1593 or g.206745.CDS.4143) or g.206745.CDS.3452 | -
Uroporphyrinogen Decarboxylase (Uroporphyrinogen Iii) | 4 H+ + Uroporphyrinogen III => 4 CO2 + Coproporphyrinogen III | cytosol | 4.1.1.37 | g.206745.CDS.1844 | -
protoporphyrin hydrolase | 3 O2 + 2 Protoporphyrinogen IX => 6 H2O + 2 Protoporphyrin | cytosol | - | g.206745.CDS.1945 | -
Ferrochelatase, Cytosol | Fe2+ + Protoporphyrin => 2 H+ + Protoheme | cytosol | - | g.206745.CDS.1184 | -
Heme O synthase | Farnesyl diphosphate + H2O + Protoheme => Heme O + Diphosphate | cytosol | 2.5.1.- | g.206745.CDS.1734 or g.206745.CDS.1567 | -
uroporphyrinogen decarboxylase (uroporphyrinogen I) | UroporphyrinogenI + 4 H+ => 4 CO2 + Coproporphyrinogen I | cytosol | - | g.206745.CDS.1844 | -